# Cardiolipin Biosynthesis CL(13:0/15:0/a-15:0/20:0) (SMP0226027)

Organism: Homo sapiens
Category: Metabolite Pathway / Metabolic

## Summary
Cardiolipin (CL) is an important component of the inner mitochondrial membrane where it constitutes about 20% of the total lipid composition. It is essential for the optimal function of numerous enzymes that are involved in mitochondrial energy metabolism (Wikipedia). Cardiolipin biosynthesis occurs mainly in the mitochondria, but there also exists an alternative synthesis route for CDP-diacylglycerol that takes place in the endoplasmic reticulum. This second route may supplement this pathway. All membrane-localized enzymes are coloured dark green in the image. First, dihydroxyacetone phosphate (or glycerone phosphate) from glycolysis is used by the cytosolic enzyme glycerol-3-phosphate dehydrogenase [NAD(+)] to synthesize sn-glycerol 3-phosphate. Second, the mitochondrial outer membrane enzyme glycerol-3-phosphate acyltransferase esterifies an acyl-group to the sn-1 position of sn-glycerol 3-phosphate to form 1-acyl-sn-glycerol 3-phosphate (lysophosphatidic acid or LPA). Third, the enzyme 1-acyl-sn-glycerol-3-phosphate acyltransferase converts LPA into phosphatidic acid (PA or 1,2-diacyl-sn-glycerol 3-phosphate) by esterifying an acyl-group to the sn-2 position of the glycerol backbone. PA is then transferred to the inner mitochondrial membrane to continue cardiolipin synthesis. Fourth, magnesium-dependent phosphatidate cytidylyltransferase catalyzes the conversion of PA into CDP-diacylglycerol. Fifth, CDP-diacylglycerol--glycerol-3-phosphate 3-phosphatidyltransferase synthesizes phosphatidylglycerophosphate (PGP). Sixth, phosphatidylglycerophosphatase and protein-tyrosine phosphatase dephosphorylates PGP to form phosphatidylglycerol (PG). Last, cardiolipin synthase catalyzes the synthesis of cardiolipin by transferring a phosphatidyl group from a second CDP-diacylglycerol to PG. It requires a divalent metal cation cofactor.

## References
PMID 16678169, PMID 21173190, PMID 22409430, PMID 16460752, PMID 24549054, PMID 7772607, PMID 14702039, PMID 17974005